Cardiolipin Biosynthesis CL(16:1(9Z)/18:1(9Z)/20:3(11Z,14Z,17Z)/16:1(9Z)) (SMP0640961)

Organism: Rattus norvegicus
Category: Metabolite Pathway / Metabolic
Propagated by homology from SMP0210114

Summary
Cardiolipin (CL) is an important component of the inner mitochondrial membrane where it constitutes about 20% of the total lipid composition. It is essential for the optimal function of numerous enzymes that are involved in mitochondrial energy metabolism (Wikipedia). Cardiolipin biosynthesis occurs mainly in the mitochondria, but there also exists an alternative synthesis route for CDP-diacylglycerol that takes place in the endoplasmic reticulum. This second route may supplement this pathway. All membrane-localized enzymes are coloured dark green in the image. First, dihydroxyacetone phosphate (or glycerone phosphate) from glycolysis is used by the cytosolic enzyme glycerol-3-phosphate dehydrogenase [NAD(+)] to synthesize sn-glycerol 3-phosphate. Second, the mitochondrial outer membrane enzyme glycerol-3-phosphate acyltransferase esterifies an acyl-group to the sn-1 position of sn-glycerol 3-phosphate to form 1-acyl-sn-glycerol 3-phosphate (lysophosphatidic acid or LPA). Third, the enzyme 1-acyl-sn-glycerol-3-phosphate acyltransferase converts LPA into phosphatidic acid (PA or 1,2-diacyl-sn-glycerol 3-phosphate) by esterifying an acyl-group to the sn-2 position of the glycerol backbone. PA is then transferred to the inner mitochondrial membrane to continue cardiolipin synthesis. Fourth, magnesium-dependent phosphatidate cytidylyltransferase catalyzes the conversion of PA into CDP-diacylglycerol. Fifth, CDP-diacylglycerol--glycerol-3-phosphate 3-phosphatidyltransferase synthesizes phosphatidylglycerophosphate (PGP). Sixth, phosphatidylglycerophosphatase and protein-tyrosine phosphatase dephosphorylates PGP to form phosphatidylglycerol (PG). Last, cardiolipin synthase catalyzes the synthesis of cardiolipin by transferring a phosphatidyl group from a second CDP-diacylglycerol to PG. It requires a divalent metal cation cofactor.

References
PMID 15057822, PMID 22673903, PMID 15489334, PMID 15632090